One subsystem of AGORA2 Escherichia coli KTE157, a genome-scale metabolic model of Escherichia coli KTE157, version 2.01: 4 reactions and 14 genes.

reaction | equation | compartment | EC | gene rule | PMID
Retinol Dehydrogenase (All-Trans) | NAD+ + All-trans-Retinol <-> H+ + NADH + All-trans-Retinal | cytosol | 1.1.1.1, 1.1.1.105 | WP_000135343.1 or WP_001058819.1 or WKC_RS06150 or WP_001538461.1 or WKC_RS20570 or WKC_RS16820 or WKC_RS22290 or WP_001350789.1 or WKC_RS02295 or WKC_RS17945 | -
Retinol Isomerase (11-Cis) | All-trans-Retinol <-> 11-cis-retinol | cytosol | 5.2.1.7 | WP_001216325.1 | -
Long-Chain-Alcohol O-Fatty-Acyltransferase | Palmitoyl-CoA (n-C16:0CoA) + 11-cis-retinol <-> 11-Cis-Retinyl-Palmitate + CoA | cytosol | 2.3.1.75, 2.3.1.76, 2.3.1.135 | WKC_RS12675 or WP_000086709.1 or WP_000584519.1 | -
Acyl-CoA:retinol O-acyltransferase | Acyl coenzyme A + All-trans-Retinol <-> Retinyl Ester + CoA + H+ | cytosol | - | WKC_RS12675 or WP_000086709.1 or WP_000584519.1 | -

Genes: WKC_RS12675, WP_000086709.1, WP_000584519.1, WP_000135343.1, WP_001058819.1, WKC_RS06150, WP_001538461.1, WKC_RS20570, WKC_RS16820, WKC_RS22290, WP_001350789.1, WKC_RS02295, WKC_RS17945, WP_001216325.1

Subsystem: Vitamin A metabolism